Glycerolipid metabolism in Oceanobacillus massiliensis str N diop Ndiop
Subsystem of EMBL GEMs Oceanobacillus massiliensis str N diop Ndiop, a genome-scale metabolic model of Oceanobacillus massiliensis str N diop Ndiop. It holds 3 reactions and 4 genes.
The model file names no subsystems; reactions are grouped by the subsystem or pathway that their identifiers have in BiGG, VMH, KEGG or MetaCyc, so a group may be only a fragment of its pathway.

reaction | equation | compartment | EC | gene rule | PMID
Alcohol dehydrogenase  glycerol  NADP | D-Glyceraldehyde + H+ + NADPH -> Glycerol + NADP+ | cytosol | 1.1.1.72 | WP_010650781.1 | -
Dihydroxyacetone kinase | ATP + Dihydroxyacetone -> ADP + Dihydroxyacetone phosphate + H+ | cytosol | 2.7.1.29 | WP_010647505.1 or WP_010647546.1 | -
D-Glyceraldehyde dehydrogenase | D-Glyceraldehyde + H2O + NAD+ -> (R)-Glycerate + 2 H+ + NADH | cytosol | 1.2.1.3 | WP_010647673.1 | -